Organism: Saccharomyces cerevisiae
Category: Metabolite Pathway / Metabolic

Description:
The biosynthesis of cardiolipin (CL) begins in the endoplasmic reticulum. Glycerone phosphate interacts with an NADPH resulting in the release of NADP and glycerol 3-phosphate. Glycerol 3-phosphate reacts with glycerol-3-phosphate O-acyltransferase resulting in the release of 1-acyl-sn-glycerol 3-phosphate (lysophosphatidic acid or LysoPA). The resulting compound reacts with an acyl-CoA via lysophosphatidate acyltransferase, resulting in the release of a phosphatidic acid (PA or 1,2-diacyl-sn-glycerol 3-phosphate). Phosphatidic acid is transported to the mitochondrial outer membrane. Once in, it gets transported into the mitochondrial inner membrane. The phosphatidic acid reacts with cytidine triphosphate through a phosphatidate cytidyltransferase resulting in the release of a CDP-diacylglycerol (CDP-DG). The resulting compound reacts with a glycerol 3-phosphate through a CDP-diacylglycerol-glycerol-3-phosphate 3-phosphatidyltransferase resulting in the release of cytidine monophosphate and phosphatidylglycerophosphate (PGP). PGP reacts with phosphatidylglycerophosphatase GEP4 resulting in the release of phosphatidylglycerol (PG). PG reacts with a CDP-DG through a cardiolipin synthase resulting in the release of CL and cytidine monophosphate. Cardiolipin remodelling begins with the removal of an acyl chain to form 1-monolysocardiolipin (1-MLCL) via the lipase Cld1p. This is followed by the enzyme Taz1p transferring an acyl chain from a phospholipid (e.g. phosphatidylcholine) to reform cardiolipin.

Reactions and transport:
1. Hydrogen Ion + Glycerone phosphate + NADPH => NADP + Glycerol 3-phosphate
2. (2E)-Hexadecenoyl-CoA + Glycerol 3-phosphate => Coenzyme A + 1-palmitoylglycerol 3-phosphate; catalysed by Glycerol-3-phosphate O-acyltransferase (GPT2, SCT1)
3. Palmityl-CoA + 1-palmitoylglycerol 3-phosphate => Coenzyme A + PA(10:0/16:0); catalysed by oleoyl-CoA: lysophosphatidate acyltransferase (LOA1, ALE1, TGL4, SLC1, TGL5)
4. Transport: PA(10:0/16:0) [Mitochondrial Outer Membrane] => PA(10:0/16:0) [Inner Membrane]; transporter: Ups1/Mdm35p heterodimer (UPS1, MDM35)
5. Transport: PA(10:0/16:0) [Endoplasmic Reticulum] => PA(10:0/16:0) [Mitochondrial Outer Membrane]; transporter: ERMES COMPLEX (MMM1, MDM12, MDM10, MDM34)
6. PA(10:0/16:0) + Cytidine triphosphate + Hydrogen Ion => CDP-DG(10:0/16:0) + Pyrophosphate; catalysed by Phosphatidate cytidylyltransferase (CDS1, TAM41); EC 2.7.7.41
7. CDP-DG(10:0/16:0) + Glycerol 3-phosphate => Cytidine monophosphate + PGP(16:0/16:0) + Hydrogen Ion; catalysed by CDP-diacylglycerol--glycerol-3-phosphate 3-phosphatidyltransferase (PGS1); EC 2.7.8.5
8. Water + PGP(16:0/16:0) => PG(16:0/16:0) + Phosphate; catalysed by Phosphatidylglycerophosphatase GEP4, mitochondrial (GEP4); EC 3.1.3.27
9. PG(16:0/16:0) + CDP-DG(20:0/26:1(11Z)) => Cytidine monophosphate + Hydrogen Ion + CL(10:0/16:0/20:0/26:1(11Z)); catalysed by Cardiolipin synthase (CMP-forming) (CRD1); EC 2.7.8.41
10. CL(10:0/16:0/20:0/26:1(11Z)) => CL(10:0/16:0/20:0/26:1(11Z)) (the change is not specified)
11. CL(10:0/16:0/20:0/26:1(11Z)) => 1-MLCL(0:0/10:0/16:0/20:0); catalysed by lipase Cldp1 (CENPK1137D_3078)
12. 1-MLCL(0:0/10:0/16:0/20:0) => 2-MLCL(10:0/16:0/20:0/0:0)
13. 2-MLCL(10:0/16:0/20:0/0:0) => 2-MLCL(10:0/16:0/20:0/0:0) (the change is not specified)
14. 2-MLCL(10:0/16:0/20:0/0:0) => CL(10:0/16:0/20:0/26:1(11Z)); catalysed by transacylase Taz1p (CENPK1137D_1833)

Proteins:
Glycerol-3-phosphate O-acyltransferase 2 (GPT2, P36148); Glycerol-3-phosphate O-acyltransferase 1 (SCT1, P32784); acyl-CoA:lyso-phospholipid acyltransferase (ALE1, Q08548); Probable 1-acyl-sn-glycerol-3-phosphate acyltransferase (SLC1, P33333); Lipase 4 (TGL4, P36165); Lysophosphatidic acid:oleoyl-CoA acyltransferase 1 (LOA1, Q06508); Lipase 5 (TGL5, Q12043); CDP-diacylglycerol--glycerol-3-phosphate 3-phosphatidyltransferase (PGS1, P25578); Phosphatidate cytidylyltransferase, mitochondrial (TAM41, P53230); Phosphatidylglycerophosphatase GEP4, mitochondrial (GEP4, P38812); Protein UPS1, mitochondrial (UPS1, Q05776); Mitochondrial distribution and morphology protein 34 (MDM34, P53083); Phosphatidate cytidylyltransferase (CDS1, P38221); Mitochondrial distribution and morphology protein 35 (MDM35, O60200); Maintenance of mitochondrial morphology protein 1 (MMM1, P41800); Mitochondrial distribution and morphology protein 10 (MDM10, P18409); Mitochondrial distribution and morphology protein 12 (MDM12, Q92328); Cardiolipin synthase (CMP-forming) (CRD1, Q07560); lipase Cldp1 (CENPK1137D_3078, N1P9W4); transacylase Taz1p (CENPK1137D_1833, N1NWI7)

Metabolites:
(2E)-Hexadecenoyl-CoA; 1-MLCL(0:0/10:0/16:0/20:0); 1-palmitoylglycerol 3-phosphate; 2-MLCL(10:0/16:0/20:0/0:0); CDP-DG(10:0/16:0); CDP-DG(20:0/26:1(11Z)); CL(10:0/16:0/20:0/26:1(11Z)); Coenzyme A; Cytidine monophosphate; Cytidine triphosphate; Glycerol 3-phosphate; Glycerone phosphate; Hydrogen Ion; NADP; NADPH; PA(10:0/16:0); PG(16:0/16:0); PGP(16:0/16:0); Palmityl-CoA; Phosphate; Pyrophosphate; Water

References:
PMID 8196651, PMID 7961476, PMID 15210723, PMID 7476212, PMID 8789261, PMID 9169874, PMID 11544256, PMID 8196765, PMID 24374639, PMID 7608137, PMID 1332308, PMID 8972579, PMID 8203164

Pathway: Cardiolipin Biosynthesis CL(10:0/16:0/20:0/26:1(11Z)) (SMP0004485, PW005283)